One subsystem of filtered-Reactions.tbl (DriesClose/Validation-PaRMMoSaHN), a genome-scale metabolic model of an organism or community that the file does not name: 4 reactions and 1 gene.

reaction | equation | compartment | EC | gene rule | PMID
D-fructose-1,6-bisphosphate D-glyceraldehyde-3-phosphate-lyase (glycerone-phosphate-forming) | D-fructose-1,6-bisphosphate <-> Glycerone-phosphate + Glyceraldehyde3-phosphate | cytosol | 4.1.2.13, 4.1.2.7 | KDHFCO_11230 | -
Sedoheptulose 1,7-bisphosphate D-glyceraldehyde-3-phosphate-lyase | Sedoheptulose 1,7-bisphosphate <-> Glycerone-phosphate + D-Erythrose4-phosphate | cytosol | 4.1.2.13, 4.1.2.7 | KDHFCO_11230 | -
D-Fructose 1-phosphate D-glyceraldehyde-3-phosphate-lyase | D-fructose-1-phosphate <-> Glycerone-phosphate + D-Glyceraldehyde | cytosol | 4.1.2.13, 4.1.2.7 | KDHFCO_11230 | -
beta-D-fructose-1,6-bisphosphate D-glyceraldehyde-3-phosphate-lyase (glycerone-phosphate-forming) | 1,6-di-O-phosphonato-beta-D-fructofuranose <-> Glycerone-phosphate + Glyceraldehyde3-phosphate | cytosol | 4.1.2.13, 4.1.2.7 | KDHFCO_11230 | -

Subsystem: sedoheptulose bisphosphate bypass